One subsystem of Path2Models BMID000000141429, a genome-scale metabolic model of Lactobacillus reuteri (strain DSM 20016): 14 reactions and 21 genes.
The model assigns no subsystems; reactions are grouped by the KEGG pathway of their KEGG reaction, so a group may be only a fragment of its pathway. Arrows are two-way because the pipeline did not curate directions.

1. UDP-N-acetylmuramoyl-L-alanyl-D-glutamyl-meso-2,6-diaminoheptanedioate:D-alanyl-D-alanine ligase(ADP-forming), EC 6.3.2.10, 6.3.2.15
   H(+) + UDP-N-acetylmuramoyl-L-alanyl-D-glutamyl-6-carboxy-L-lysyl-D-alanyl-D-alanine + ADP + phosphate <-> UDP-N-acetylmuramoyl-L-alanyl-D-gamma-glutamyl-meso-2,6-diaminoheptanedioate(4-) + ATP + D-alanyl-D-alanine  (intracellular)
   Genes: Lreu_0243 or MetaCyc_GC7Y_248_MONOMER

2. D-alanine:D-alanine ligase (ADP-forming), EC 6.3.2.4
   H(+) + D-alanyl-D-alanine + ADP + phosphate <-> 2 D-alanine zwitterion + ATP  (intracellular)
   Genes: Lreu_0477 or MetaCyc_GC7Y_495_MONOMER

3. UDP-N-acetylmuramoyl-L-alanyl-D-glutamyl-L-lysine:alanyl-D-alanine ligase (ADP-forming), EC 6.3.2.10
   H(+) + ADP + UDP-N-acetyl-alpha-D-muramoyl-L-alanyl-gamma-D-glutamyl-L-lysyl-D-alanyl-D-alanine + phosphate <-> ATP + D-alanyl-D-alanine + UDP-N-acetylmuramoyl-L-alanyl-D-gamma-glutamyl-L-lysine(3-)  (intracellular)
   Genes: Lreu_0243

4. UDP-N-acetylmuramoyl-L-alanyl-D-glutamate:L-lysine gamma-ligase (ADP-forming), EC 6.3.2.7
   H(+) + ADP + UDP-N-acetylmuramoyl-L-alanyl-D-gamma-glutamyl-L-lysine(3-) + phosphate <-> ATP + L-lysinium(1+) + UDP-N-acetylmuramoyl-L-alanyl-D-glutamate(4-)  (intracellular)
   Genes: MetaCyc_GC7Y_2020_MONOMER

5. UDP-N-acetylmuramoyl-L-alanyl-D-glutamate:(L)-meso-2,6-diaminoheptanedioate gamma-ligase (ADP-forming), EC 6.3.2.13
   H(+) + UDP-N-acetylmuramoyl-L-alanyl-D-gamma-glutamyl-meso-2,6-diaminoheptanedioate(4-) + ADP + phosphate <-> ATP + meso-2,6-diaminopimelic acid dizwitterion + UDP-N-acetylmuramoyl-L-alanyl-D-glutamate(4-)  (intracellular)
   Genes: Lreu_0450 or Lreu_1937 or MetaCyc_GC7Y_2020_MONOMER

6. UDP-N-acetylmuramoyl-L-alanine:D-glutamate ligase(ADP-forming), EC 6.3.2.9
   H(+) + ADP + phosphate + UDP-N-acetylmuramoyl-L-alanyl-D-glutamate(4-) <-> UDP-N-acetylmuramoyl-L-alaninate(3-) + ATP + D-glutamate  (intracellular)
   Genes: Lreu_0589 or MetaCyc_GC7Y_636_MONOMER

7. UDP-N-acetylmuramate:L-alanine ligase (ADP-forming), EC 6.3.2.8
   H(+) + UDP-N-acetylmuramoyl-L-alaninate(3-) + ADP + phosphate <-> ATP + L-alanine zwitterion + UDP-N-acetyl-alpha-D-muramate  (intracellular)
   Genes: Lreu_1250 or MetaCyc_GC7Y_1311_MONOMER

8. UDP-N-acetylmuramate:NADP+ oxidoreductase, EC 1.1.1.158
   H(+) + NADH(2-) + UDP-N-acetyl-3-O-(1-carboxylatovinyl)-alpha-D-glucosamine <-> UDP-N-acetyl-alpha-D-muramate + NAD(+)  (intracellular)
   Genes: Lreu_0403

9. UDP-N-acetylmuramate:NADP+ oxidoreductase, EC 1.1.1.158
   H(+) + UDP-N-acetyl-3-O-(1-carboxylatovinyl)-alpha-D-glucosamine + NADPH <-> NADP(+) + UDP-N-acetyl-alpha-D-muramate  (intracellular)
   Genes: Lreu_0403 or MetaCyc_GC7Y_418_MONOMER

10. UDP-N-acetyl-D-glucosamine:N-acetyl-alpha-D-muramyl(oyl-L-Ala-gamma-D-Glu-L-Lys-D-Ala-D-Ala)-diphosphoundecaprenol 4-beta-N-acetylglucosaminlytransferase, EC 2.4.1.227
   H(+) + undecaprenyldiphosphonato-N-acetyl-(N-acetylglucosaminyl)muramoyl-L-alanyl-gamma-D-glutamyl-L-lysyl-D-alanyl-D-alanine + UDP <-> undecaprenyldiphosphonato-N-acetylmuramoyl-L-alanyl-D-gamma-glutamyl-L-lysyl-D-alanyl-D-alanine + UDP-N-acetyl-alpha-D-glucosamine(2-)  (intracellular)
   Genes: Lreu_0590 or MetaCyc_GC7Y_637_MONOMER

11. UDPMurAc(oyl-L-Ala-D-gamma-Glu-L-Lys-D-Ala-D-Ala):undecaprenyl-phosphate phospho-N-acetylmuramoyl-pentapeptide-transferase, EC 2.7.8.13
   undecaprenyldiphosphonato-N-acetylmuramoyl-L-alanyl-D-gamma-glutamyl-L-lysyl-D-alanyl-D-alanine + UMP(2-) <-> UDP-N-acetyl-alpha-D-muramoyl-L-alanyl-gamma-D-glutamyl-L-lysyl-D-alanyl-D-alanine + ditrans,octacis-undecaprenyl phosphate  (intracellular)
   Genes: Lreu_0588

12. UDP-N-acetylmuramoyl-L-alanyl-gamma-D-glutamyl-meso-2,6-diaminopimeloyl-D-alanyl-D-alanine:undecaprenyl-phosphate phospho-N-acetylmuramoyl-pentapeptide-transferase, EC 2.7.8.13
   UDP-N-acetylmuramoyl-L-alanyl-D-glutamyl-6-carboxy-L-lysyl-D-alanyl-D-alanine + ditrans,octacis-undecaprenyl phosphate <-> N-acetylmuramoyl-L-alanyl-D-glutamyl-meso-2,6-diaminopimelyl-D-alanyl-D-alanine-diphosphoundecaprenol + UMP(2-)  (intracellular)
   Genes: Lreu_0588 or MetaCyc_GC7Y_635_MONOMER

13. UDP-N-acetyl-D-glucosamine:undecaprenyl-diphospho-N-acetylmuramoyl-L-alanyl-gamma-D-glutamyl-meso-2,6-diaminopimeloyl-D-alanyl-D-alanine 4-beta-N-acetylglucosaminlytransferase, EC 2.4.1.227
   H(+) + N-acetylmuramoyl-L-alanyl-D-glutamyl-meso-2,6-diaminopimelyl-D-alanyl-D-alanine-diphosphoundecaprenyl-N-acetylglucosamine + UDP <-> N-acetylmuramoyl-L-alanyl-D-glutamyl-meso-2,6-diaminopimelyl-D-alanyl-D-alanine-diphosphoundecaprenol + UDP-N-acetyl-alpha-D-glucosamine(2-)  (intracellular)
   Genes: Lreu_0590 or MetaCyc_GC7Y_637_MONOMER

14. Phosphoenolpyruvate:UDP-N-acetyl-D-glucosamine 1-carboxyvinyl-transferase, EC 2.5.1.7
   UDP-N-acetyl-alpha-D-glucosamine(2-) + phosphoenolpyruvate <-> UDP-N-acetyl-3-O-(1-carboxylatovinyl)-alpha-D-glucosamine + phosphate  (intracellular)
   Genes: Lreu_0232 or Lreu_0470 or MetaCyc_GC7Y_237_MONOMER or MetaCyc_GC7Y_488_MONOMER

Subsystem: Peptidoglycan biosynthesis